Nocardia farcinica IFM 10152 (ModelSEED/ProjectNotebooks): Lysine biosynthesis
Organism: Nocardia farcinica IFM 10152
9 reactions and 10 genes.
The model file names no subsystems; reactions are grouped by the subsystem or pathway that their identifiers have in BiGG, VMH, KEGG or MetaCyc, so a group may be only a fragment of its pathway.

1. rxn03012, EC 3.5.99.-
   L-2-Amino-6-oxopimelate -> H+ + tetrahydrodipicolinate + H2O  (cytosol)
   Genes: none (spontaneous)

2. 2,3,4,5-Tetrahydrodipicolinate:NADP+ oxidoreductase (rxn02929), EC 1.3.1.26
   tetrahydrodipicolinate + NADP <-> Dihydrodipicolinate + NADPH + H+  (cytosol)
   Genes: peg_3777

3. Succinyl-CoA:2,3,4,5-tetrahydropyridine-2,6-dicarboxylate (rxn03031), EC 2.3.1.117
   Succinyl-CoA + tetrahydrodipicolinate + H2O <-> CoA + N-Succinyl-L-2-amino-6-oxopimelate  (cytosol)
   Genes: peg_4561

4. N-Succinyl-L-2,6-diaminoheptanedioate:2-ocoglytarate (rxn03087), EC 2.6.1.17
   N-Succinyl-L-2,6-diaminopimelate + 2-Oxoglutarate <-> N-Succinyl-L-2-amino-6-oxopimelate + L-Glutamate  (cytosol)
   Genes: peg_4569

5. N-Succinyl-LL-2,6-diaminoheptanedioate amidohydrolase (rxn01973), EC 3.5.1.18
   N-Succinyl-L-2,6-diaminopimelate + H2O <-> Succinate + LL-2,6-Diaminopimelate  (cytosol)
   Genes: GAP

6. LL-2,6-Diaminoheptanedioate 2-epimerase (rxn01974), EC 5.1.1.7
   LL-2,6-Diaminopimelate <-> meso-2,6-Diaminopimelate  (cytosol)
   Genes: peg_3730

7. meso-2,6-Diaminoheptanedioate carboxy-lyase (rxn00313), EC 4.1.1.20
   H+ + meso-2,6-Diaminopimelate -> L-Lysine + CO2  (cytosol)
   Genes: peg_4679 or peg_1083 or peg_2527

8. UDP-N-acetylmuramoyl-L-alanyl-D-glutamate:meso-2,6- (rxn02011), EC 6.3.2.13
   ATP + UDP-N-acetylmuramoyl-L-alanyl-D-glutamate + meso-2,6-Diaminopimelate -> ADP + UDP-N-acetylmuramoyl-L-alanyl-D-gamma-glutamyl-meso-2-6-diaminopimelate + Phosphate + H+  (cytosol)
   Genes: peg_1774

9. UDP-N-acetylmuramoyl-L-alanyl-D-glutamyl-meso-2,6- (rxn03164), EC 6.3.2.10, 6.3.2.15
   UDP-N-acetylmuramoyl-L-alanyl-D-gamma-glutamyl-meso-2-6-diaminopimelate + ATP + Ala-Ala -> ADP + Phosphate + H+ + UDP-N-acetylmuramoyl-L-alanyl-D-glutamyl-6-carboxy-L-lysyl-D-alanyl- D-alanine  (cytosol)
   Genes: peg_1775